Path2Models BMID000000141143: Riboflavin metabolism
Organism: Salmonella typhimurium (strain LT2 / SGSC1412 / ATCC 700720)
13 reactions and 16 genes.
The model assigns no subsystems; reactions are grouped by the KEGG pathway of their KEGG reaction, so a group may be only a fragment of its pathway. Arrows are two-way because the pipeline did not curate directions.

reaction | equation | compartment | EC | gene rule | PMID
ATP:FMN adenylyltransferase | H(+) + ATP + flavin mononucleotide <-> diphosphate(3-) + FAD | intracellular | 2.7.7.2 | ribF or MetaCyc_GH9O_54_MONOMER | -
GTP 7,8-8,9-dihydrolase (diphosphate-forming) | 3 H2O + GTP <-> 2 H(+) + diphosphate(3-) + formate + 2,5-diamino-4-hydroxy-6-(5-phosphonatoribosylamino)pyrimidine(3-) | intracellular | 3.5.4.25 | ribA or MetaCyc_GH9O_1537_MONOMER | -
2,5-Diamino-6-hydroxy-4-(5-phosphoribosylamino)-pyrimidine 2-aminohydrolase | H(+) + H2O + 2,5-diamino-4-hydroxy-6-(5-phosphonatoribosylamino)pyrimidine(3-) <-> NH4(+) + 5-amino-6-(5-phospho-D-ribosylamino)uracil | intracellular | 3.5.4.26 | ribD or MetaCyc_GH9O_3160_MONOMER | -
5-amino-6-(5-phosphoribitylamino)uracil:NADP+ 1'-oxidoreductase | H(+) + 5-amino-6-(5-phospho-D-ribosylamino)uracil + NADPH <-> 5-amino-6-(5-phospho-D-ribitylamino)uracil + NADP(+) | intracellular | 1.1.1.193 | ribD or MetaCyc_GH9O_3160_MONOMER | -
R07280 | 5-amino-6-(D-ribitylamino)uracil + phosphate <-> 5-amino-6-(5-phospho-D-ribitylamino)uracil + H2O | intracellular | 3.1.3.- | - | -
FMNH2:NADP+ oxidoreductase | 2 H(+) + flavin mononucleotide + NADPH <-> FMNH2 + NADP(+) | intracellular | 1.5.1.-, 1.5.1.29, 1.5.1.38, 1.5.1.39 | ubiB or MetaCyc_GH9O_4926_MONOMER | -
FMNH2:NAD+ oxidoreductase | 2 H(+) + NADH(2-) + flavin mononucleotide <-> FMNH2 + NAD(+) | intracellular | 1.5.1.-, 1.5.1.29, 1.5.1.39, 1.5.1.41, 1.5.1.42 | ubiB | -
D-ribulose 5-phosphate formate-lyase (L-3,4-dihydroxybutan-2-one 4-phosphate-forming) | H(+) + 1-deoxy-L-glycero-tetrulose 4-phosphate + formate <-> D-ribulose 5-phosphate(2-) | intracellular | 4.1.99.12 | ribB or MetaCyc_GH9O_3978_MONOMER | -
riboflavin-5-phosphate phosphohydrolase (acid optimum) | H2O + flavin mononucleotide <-> riboflavin + phosphate | intracellular | 3.1.3.-, 3.1.3.2 | aphA or phoN | -
ATP:riboflavin 5'-phosphotransferase | H(+) + flavin mononucleotide + ADP <-> riboflavin + ATP | intracellular | 2.7.1.26 | ribF or MetaCyc_GH9O_54_MONOMER | -
6,7-Dimethyl-8-(1-D-ribityl)lumazine:6,7-dimethyl-8-(1-D-ribityl)lumazine 2,3-butanediyltransferase | H(+) + riboflavin + 5-amino-6-(D-ribitylamino)uracil <-> H(+) + 2 6,7-dimethyl-8-(1-D-ribityl)lumazine | intracellular | 2.5.1.9 | ribE or MetaCyc_GH9O_1895_MONOMER | -
5-amino-6-(D-ribitylamino)uracil butanedionetransferase | H(+) + 6,7-dimethyl-8-(1-D-ribityl)lumazine + 2 H2O + phosphate <-> H(+) + 1-deoxy-L-glycero-tetrulose 4-phosphate + 5-amino-6-(D-ribitylamino)uracil | intracellular | 2.5.1.78, 2.5.1.9 | ribH or MetaCyc_GH9O_3159_MONOMER | -
CTP:riboflavin 5'-phosphotransferase | H(+) + CDP + flavin mononucleotide <-> riboflavin + CTP(3-) | intracellular | 2.7.1.161 | ribF | -